Geraniol degradation in Lactobacillus helveticus DPC 4571
Subsystem of Lactobacillus helveticus DPC 4571 (Tjmoutinho/Lactobacillus), a genome-scale metabolic model of Lactobacillus helveticus DPC 4571. It holds 3 reactions and 1 gene.
The model file names no subsystems; reactions are grouped by the subsystem or pathway that their identifiers have in BiGG, VMH, KEGG or MetaCyc, so a group may be only a fragment of its pathway.

1. rxn07875 (rxn07875_c), EC 1.2.1.-, 1.2.1.86
   H2O + NAD + Geranial <-> NADH + 2 H+ + Geranic acid  (cytosol)
   Genes: 405566_._6_._peg_._951

2. rxn07876 (rxn07876_c), EC 1.2.1.-
   H2O + NAD + (R)-(+)-Citronellal <-> NADH + 2 H+ + Citronellate  (cytosol)
   Genes: 405566_._6_._peg_._951

3. rxn07885 (rxn07885_c), EC 1.2.1.-
   H2O + NAD + (S)-(-)-Citronellal <-> NADH + 2 H+ + Citronellate  (cytosol)
   Genes: 405566_._6_._peg_._951